Pathway: Ubiquinone and other terpenoid-quinone biosynthesis - Streptomyces sp. Sge12
KEGG pathway stsg00130
Organism: Streptomyces sp. Sge12 (Prokaryotes > Bacteria > Actinomycetota > Streptomyces)
Projected from a reference pathway through KEGG orthologs, so not all of it need apply to this organism.
Only part of this genome's gene assignments is listed here.
Class: Metabolism > Metabolism of cofactors and vitamins

[Reactions]
- 4-Hydroxybenzoate + all-trans-Polyprenyl diphosphate => 4-Hydroxy-3-polyprenylbenzoate. all-trans-Polyprenyl diphosphate + 4-Hydroxybenzoate <=> 4-Hydroxy-3-polyprenylbenzoate + Diphosphate (R05000, EC 2.5.1.39). Catalysed by 4-hydroxybenzoate polyprenyltransferase: ubiA (B6R96_15645).
- Chorismate => 3-[(1-Carboxyvinyl)oxy]benzoate. Chorismate <=> 3-[(1-Carboxyvinyl)oxy]benzoate + H2O (R10666, EC 4.2.1.151). Catalysed by chorismate dehydratase: B6R96_15540.
